One subsystem of RA9 (SystemsBioinformatics/pub-data), a genome-scale metabolic model of Pseudomonas putida KT2440: 9 reactions and 15 genes.

- ATP + CoA + succinate ⇌ ADP + phosphate + succinyl-CoA in the system. succinyl-CoA synthetase;succinyl-CoA synthetase (ADP-forming);succinyl-CoA ligase;succinate-CoA ligase;Succinyl-CoA ligase (EC 6.2.1.5), encoded by PP_4185 or PP_4186.
- L-glutamate + NADP+ + H2O ⇌ 2-oxoglutarate + ammonium + NADPH + H+ in the system. glutamate dehydrogenase 2 (NADP-dependent);glutamate dehydrogenase 1 (NADP-dependent);glutamate dehydrogenase (NADP-dependent);L-glutamate:NADP+ oxidoreductase (deaminating) (EC 1.4.1.4), encoded by PP_0675 or PP_5075 or PP_5076.
- NADP+ + D-threo-isocitrate ⇌ 2-oxoglutarate + CO2 + NADPH in the system. isocitrate dehydrogenase;NADP-dependent isocitrate dehydrogenase;NADP+-dependent isocitrate dehydrogenase (EC 1.1.1.42), encoded by PP_4012.
- (S)-malate + NAD+ ⇌ NADH + oxaloacetate + H+ in the system. malate dehydrogenase;malate dehydrogenase (NAD);malate dehydrogenase (NAD-linked) (EC 1.1.1.37), encoded by PP_0654.
- acetyl-CoA + oxaloacetate + H2O → citrate + CoA + H+ in the system. citrate synthase; (EC 2.3.3.16, 2.3.3.1), encoded by PP_4194.
- citrate ⇌ cis-aconitate + H2O in the system. aconitase;citrate hydro-lyase (cis-aconitate-forming);aconitate hydratase;citrate dehydratase;Cytoplasmic aconitate hydratase, encoded by PP_2112 or PP_2336 or PP_2339.
- cis-aconitate + H2O ⇌ D-threo-isocitrate in the system. aconitate hydratase;D-threo-isocitrate hydro-lyase (cis-aconitate-forming);aconitase, encoded by PP_2112 or PP_2336 or PP_2339.
- hydrogencarbonate + phosphoenolpyruvate → oxaloacetate + phosphate in the system. phosphoenolpyruvate carboxylase (EC 4.1.1.31), encoded by PP_1505.
- (S)-malate ⇌ fumarate + H2O in the system. fumarase;fumarase B;fumarate hydratase;fumarase C;;fumarase A (EC 4.2.1.2), encoded by PP_0897 or PP_0944 or PP_1755.

Genes: PP_4194, PP_4185, PP_4186, PP_0675, PP_5075, PP_5076, PP_0654, PP_4012, PP_1505, PP_2112, PP_2336, PP_2339, PP_0897, PP_0944, PP_1755

Subsystem: partial TCA cycle (obligate autotrophs)